SRR9275104.asm1 (Gibbons-Lab/2021_microbiome_course_data): Transport, solvent extrusion
Organism: an organism or community that the file does not name
3 reactions and 2 genes.
The model file names no subsystems; reactions are grouped by the subsystem or pathway that their identifiers have in BiGG, VMH, KEGG or MetaCyc, so a group may be only a fragment of its pathway.

1. Chloramphenicol extrusion via ABC system (CMtexabc)
   ATP [cytosol] + Chloramphenicol [cytosol] + H2O [cytosol] => ADP [cytosol] + Chloramphenicol [extracellular space] + H+ [cytosol] + Phosphate [cytosol]
   Genes: k141_54_129

2. Formaldehyde extrusion  pp (FALDtpp2)
   Formaldehyde [cytosol] + H+ [periplasm] => Formaldehyde [periplasm] + H+ [cytosol]
   Genes: k141_46_83

3. Phenylethanol extrusiont via ABC system (PEALtabc)
   ATP [cytosol] + H2O [cytosol] + Phenylethyl alcohol [cytosol] => ADP [cytosol] + H+ [cytosol] + Phenylethyl alcohol [extracellular space] + Phosphate [cytosol]
   Genes: k141_54_129